One subsystem of AGORA2 Bacillus atrophaeus DJHJ8, a genome-scale metabolic model of Bacillus atrophaeus DJHJ8, version 2.01: 4 reactions and 5 genes.

reaction | equation | compartment | EC | gene rule | PMID
Erythrose 4-phosphate dehydrogenase | D-Erythrose 4-phosphate + H2O + NAD+ ⇌ 4-Phospho-D-erythronate + 2 H+ + NADH | cytosol | 1.2.1.72 | Bacillus_atrophaeus_DJHJ8__.RAST.CDS.1925 | -
Pyridoxine biosynthesis glutamine amidotransferase | Glyceraldehyde 3-phosphate + L-glutamine + D-ribulose 5-phosphate(2-) → L-glutamate + 3 H2O + H+ + phosphate + Pyridoxal 5-phosphate | cytosol | 2.4.2.- | Bacillus_atrophaeus_DJHJ8__.RAST.CDS.4301 or Bacillus_atrophaeus_DJHJ8__.RAST.CDS.4300 | -
O-Phospho-4-hydroxy-L-threonine:2-oxoglutarate aminotransferase | L-glutamate + 2-Oxo-3-hydroxy-4-phosphobutanoate ⇌ 2-Oxoglutarate + O-Phospho-4-hydroxy-L-threonine | cytosol | 2.6.1.52 | Bacillus_atrophaeus_DJHJ8__.RAST.CDS.447 | -
4-Hydroxy-L-threonine synthase | H2O + O-Phospho-4-hydroxy-L-threonine → 4-Hydroxy-L-threonine + phosphate | cytosol | 4.2.3.1 | Bacillus_atrophaeus_DJHJ8__.RAST.CDS.1720 | -

Subsystem: Vitamin B6 metabolism